Cationic antimicrobial peptide (CAMP) resistance - Acinetobacter baumannii AbH12O-A2
KEGG pathway abk01503
Organism: Acinetobacter baumannii AbH12O-A2 (Prokaryotes > Bacteria > other Gammaproteobacteria > Acinetobacter)
Derived from the reference map by orthology, which does not show that the pathway is active here.
Class: Human Diseases > Drug resistance: antimicrobial

Interactions and regulation (reference wiring, genes placed by orthology):
* Key: -> activation, -| inhibition, => induced expression, =| repressed expression, --- binding, -+- dissociation, ..> indirect effect, -/- lost interaction, ... state change.
* LX00_14675 [acrA] --- LX00_14680 [acrB]/LX00_14290 [acrB]
* the complex of LX00_14675 [acrA] + LX00_14680 [acrB]/LX00_14290 [acrB] --- LX00_01370 [tolC]
* LX00_10820 [lpxA] -> KDO2-lipid A

Genes:
* LX00_14760: lipid A phosphoethanolamine transferase [K03760; EC 2.7.8.43]
* LX00_13750: serine protease [K04771; EC 3.4.21.107]
* LX00_00375: DSBA oxidoreductase [K03673; EC 1.8.4.15]
* LX00_00245: peptidylprolyl isomerase [K03767; EC 5.2.1.8]
* LX00_14675: hemolysin D [K03585]
* LX00_14680: multidrug transporter [K18138]
* LX00_14290: multidrug transporter [K18138]
* LX00_01370: RND transporter [K12340]
* LX00_10820: UDP-N-acetylglucosamine acyltransferase [K00677; EC 2.3.1.129]
